Riboflavin metabolism in Saccharomyces cerevisiae S288C
Subsystem of The Consensus Genome-Scale Metabolic Model of Yeast (hongzhonglu/digital_cell_course), a genome-scale metabolic model of Saccharomyces cerevisiae S288C. It holds 11 reactions and 9 genes.

1. 3,4-dihydroxy-2-butanone-4-phosphate synthase, EC 4.1.99.12
   D-ribulose 5-phosphate -> 2-hydroxy-3-oxobutyl phosphate + formate + H+  (cytoplasm)
   Genes: RIB3
   Evidence: PMID 12595523

2. riboflavin synthase, EC 2.5.1.78
   2-hydroxy-3-oxobutyl phosphate + 5-amino-6-(D-ribitylamino)uracil -> 6,7-dimethyl-8-(1-D-ribityl)lumazine + H+ + 2 H2O + phosphate  (cytoplasm)
   Genes: RIB4
   Note: model.S(601,738) curated (PR #222)

3. riboflavin synthase, EC 2.5.1.9
   2 6,7-dimethyl-8-(1-D-ribityl)lumazine + H+ -> 5-amino-6-(D-ribitylamino)uracil + riboflavin  (cytoplasm)
   Genes: RIB5
   Note: model.S(601,739) curated (PR #222)

4. riboflavin kinase, EC 2.7.1.26
   ATP + riboflavin -> ADP + FMN + H+  (cytoplasm)
   Genes: FMN1

5. FMN adenylyltransferase, EC 2.7.7.2
   ATP + FMN + H+ -> diphosphate + FAD  (cytoplasm)
   Genes: FAD1

6. riboflavin-5-phosphate phosphohydrolase, EC 3.1.3.2
   FMN + H2O <-> phosphate + riboflavin  (cytoplasm)
   Genes: DIA3
   Note: added after new annotation (PR #142)

7. GTP cyclohydrolase II, EC 3.5.4.25
   GTP + 3 H2O -> 2,5-diamino-4-hydroxy-6-(5-phosphoribosylamino)pyrimidine + diphosphate + formate + 2 H+  (cytoplasm)
   Genes: RIB1

8. 2,5-diamino-6-ribosylamino-4(3H)-pyrimidinone 5'-phosphate reductase (NADPH), EC 1.1.1.302
   2,5-diamino-4-hydroxy-6-(5-phosphoribosylamino)pyrimidine + H+ + NADPH -> 2,5-diamino-6-(5-phosphono)ribitylamino-4(3H)-pyrimidinone + NADP(+)  (cytoplasm)
   Genes: RIB7
   Evidence: PMID 9068650

9. 2,5-diamino-6-ribitylamino-4(3H)-pyrimidinone 5'-phosphate deaminase, EC 3.5.4.26, 5.4.99.28
   2,5-diamino-6-(5-phosphono)ribitylamino-4(3H)-pyrimidinone + H+ + H2O -> 5-amino-6-(5-phosphoribitylamino)uracil + ammonium  (cytoplasm)
   Genes: RIB2
   Evidence: PMID 9068650
   Note: KEGG ID curated (PR #220)

10. pyrimidine phosphatase
   5-amino-6-(5-phosphoribitylamino)uracil + H2O -> 5-amino-6-(D-ribitylamino)uracil + phosphate  (cytoplasm)

11. riboflavin kinase, EC 2.7.1.26
   ATP + riboflavin -> ADP + FMN + H+  (mitochondrion)
   Genes: FMN1

Genes: RIB2, RIB7, RIB3, FAD1, RIB1, FMN1, RIB4, RIB5, DIA3